AGORA2 Cutibacterium acnes J139: Nucleotide interconversion
Organism: Cutibacterium acnes J139
72 reactions and 46 genes.

reaction | equation | compartment | EC | gene rule | PMID
2,3-Cyclic UMP 3-nucleotidohydrolase | 2,3-cyclic UMP(1-) + H2O -> 3-UMP(2-) + H+ | cytosol | 3.1.4.16 | HMPREF9206_RS00565 | -
2,3-Cyclic CMP 3-nucleotidohydrolase | 2,3-Cyclic CMP + H2O -> 3-cmp + H+ | cytosol | 3.1.4.16 | HMPREF9206_RS00565 | -
2,3-Cyclic AMP 3-nucleotidohydrolase | 2,3-Cyclic AMP + H2O -> 3-AMP(2-) + H+ | cytosol | 3.1.4.16 | HMPREF9206_RS00565 | -
2,3-Cyclic GMP 3-nucleotidohydrolase | 2,3-Cyclic GMP + H2O -> 3-GMP + H+ | cytosol | 3.1.4.16 | HMPREF9206_RS00565 | -
Adenylate Kinase | AMP + ATP <-> 2 ADP | cytosol | 2.7.4.3 | 679194.3.2001_17.peg | -
Adentylate Kinase (GTP) | AMP + GTP <-> ADP + GDP | cytosol | 2.7.4.10, 2.7.4.4 | 679194.3.2001_17.peg | -
Adenylate Cyclase | ATP -> 3,5-cyclic AMP(1-) + Diphosphate | cytosol | 4.6.1.1 | HMPREF9206_RS09135 or HMPREF9206_RS09135 | -
ADPribose Diphosphatase | ADPribose + H2O -> AMP + 2 H+ + alpha-D-Ribose 5-phosphate | cytosol | 3.6.1.13 | WP_002513303.1 or HMPREF9206_RS07365 | -
Adenylosuccinate Synthase | L-aspartate + GTP + IMP -> N6-(1,2-Dicarboxyethyl)-AMP + GDP + 2 H+ + phosphate | cytosol | 6.3.4.4 | 679194.3.1637.peg | -
3, 5-Bisphosphate Nucleotidase | H2O + adenosine 3,5-bismonophosphate(4-) -> AMP + phosphate | cytosol | 3.1.3.7, 3.1.3.97 | - | -
ATPcytidine 5-Phosphotransferase | ATP + Cytidine -> ADP + CMP + H+ | cytosol | 2.7.1.213, 2.7.1.48 | WP_002533397.1 | -
cytidine kinase (GTP) | Cytidine + GTP -> CMP + GDP + H+ | cytosol | 2.7.1.213, 2.7.1.48 | WP_002533397.1 | -
Cytidylate Kinase (CMP) | ATP + CMP <-> ADP + CDP | cytosol | 2.7.4.14, 2.7.4.25 | WP_002513502.1 or HMPREF9206_RS06565 | -
adenylate kinase (CTP) | AMP + CTP <-> ADP + CDP | cytosol | - | 679194.3.2001_17.peg | -
Nucleoside-Diphosphate Kinase (ATP:CDP) | ATP + CDP <-> ADP + CTP | cytosol | 2.7.4.6 | HMPREF9206_RS04940 or WP_032496520.1 | -
ribonucleoside-triphosphate reductase (CTP) | CTP + Reduced thioredoxin -> dCTP + H2O + Oxidized thioredoxin | cytosol | 1.17.4.2 | HMPREF9206_RS01895 | -
adenylate kinase (dCTP) | AMP + dCTP <-> ADP + dCDP | cytosol | - | 679194.3.2001_17.peg | -
Cytidylate Kinase (dCMP) | ATP + dCMP <-> ADP + dCDP | cytosol | 2.7.4.13, 2.7.4.14, 2.7.4.25 | WP_002513502.1 or HMPREF9206_RS06565 | -
Nucleoside-Diphosphate Kinase (ATP:dCDP) | ATP + dCDP <-> ADP + dCTP | cytosol | 2.7.4.6 | HMPREF9206_RS04940 or WP_032496520.1 | -
Ribonucleoside-Diphosphate Reductase (CDP) | CDP + Reduced thioredoxin -> dCDP + H2O + Oxidized thioredoxin | cytosol | 1.17.4.1 | HMPREF9206_RS01965 or HMPREF9206_RS01970 | -
Deoxyguanylate Kinase (dGMP:ATP) | ATP + dGMP <-> ADP + dGDP | cytosol | 2.7.4.12, 2.7.4.13, 2.7.4.8 | (HMPREF9206_RS06465 or WP_002513522.1) or (HMPREF9206_RS06465 or WP_002513522.1) | -
adenylate kinase (dGTP) | AMP + dGTP <-> ADP + dGDP | cytosol | - | 679194.3.2001_17.peg | -
Nucleoside-Diphosphate Kinase (ATP:dGDP) | ATP + dGDP <-> ADP + dGTP | cytosol | 2.7.4.6 | HMPREF9206_RS04940 or WP_032496520.1 | -
Nucleoside triphosphate tripolyhydrolase | dGTP + H2O -> Deoxyguanosine + triphosphate(5-) | cytosol | 3.1.5.1 | WP_002513766.1 | -
adenylate kinase (Inorganic triphosphate) | AMP + triphosphate(5-) <-> ADP + Diphosphate | cytosol | 2.7.4.3 | HMPREF9206_RS00745 or WP_002514839.1 | -
Deoxyuridine Kinase (ATP:Deoxyuridine) | ATP + Deoxyuridine -> ADP + dUMP + H+ | cytosol | 2.7.1.145, 2.7.1.21 | WP_002533077.1 or HMPREF9206_RS05770 | -
Thymidylate Synthase | dUMP + 5,10-Methylenetetrahydrofolate -> 7,8-Dihydrofolate + dTMP | cytosol | 2.1.1.45 | 679194.3.1844_20.peg | -
DTMP Kinase | ATP + dTMP -> ADP + dTDP | cytosol | 2.7.4.12, 2.7.4.13, 2.7.4.9 | HMPREF9206_RS08905 or WP_002512964.1 | -
adenylate kinase (dTTP) | AMP + dTTP <-> ADP + dTDP | cytosol | - | 679194.3.2001_17.peg | -
Nucleoside-Diphosphate Kinase (ATP:dTDP) | ATP + dTDP <-> ADP + dTTP | cytosol | 2.7.4.6 | HMPREF9206_RS04940 or WP_032496520.1 | -
ATP:dUMP Phosphotransferase | ATP + dUMP <-> ADP + dUDP | cytosol | 3.2.1.18 | (WP_002513522.1 or HMPREF9206_RS06465) or WP_002512964.1 | -
adenylate kinase (dUTP) | AMP + dUTP <-> ADP + dUDP | cytosol | - | 679194.3.2001_17.peg | -
Nucleoside-Diphosphate Kinase (ATP:dUDP) | ATP + dUDP <-> ADP + dUTP | cytosol | 2.7.4.6 | HMPREF9206_RS04940 or WP_032496520.1 | -
Deoxyuridine Phosphorylase | Deoxyuridine + phosphate <-> 2-Deoxy-D-ribose 1-phosphate + uracil | cytosol | 2.4.2.1, 2.4.2.2, 2.4.2.3, 2.4.2.4 | HMPREF9206_RS01235 or WP_002514723.1 | -
IMP Dehydrogenase | H2O + IMP + NAD+ -> H+ + NADH + Xanthosine 5-phosphate | cytosol | 1.1.1.205 | 679194.3.1934_19.peg | -
GMP Synthase | ATP + L-glutamine + H2O + Xanthosine 5-phosphate -> AMP + L-glutamate + GMP + 2 H+ + Diphosphate | cytosol | 6.3.5.2 | 679194.3.1220_17.peg or 679194.3.1938_18.peg or 679194.3.1939_17.peg | -
Guanylate Kinase (GMP:ATP) | ATP + GMP <-> ADP + GDP | cytosol | 2.7.4.8 | (WP_002513522.1 or HMPREF9206_RS06465) or (WP_002513522.1 or HMPREF9206_RS06465) | -
guanylate kinase (GMPdATP) | dATP + GMP <-> dADP + GDP | cytosol | 2.7.4.8 | WP_002513522.1 or HMPREF9206_RS06465 | -
adenylate kinase (dATP) | AMP + dATP <-> ADP + dADP | cytosol | - | 679194.3.2001_17.peg | -
Nucleoside-Diphosphate Kinase (ATP:dADP) | ATP + dADP <-> ADP + dATP | cytosol | 2.7.4.6 | HMPREF9206_RS04940 or WP_032496520.1 | -
ATP:AMP Phosphotransferase Ec:2.7.4.11 | ATP + dAMP(2-) <-> ADP + dADP | cytosol | 2.7.4.11 | HMPREF9206_RS00745 or WP_002514839.1 | -
5-Nucleotidase (GMP) | GMP + H2O -> Guanosine + phosphate | cytosol | 3.1.3.5 | HMPREF9206_RS02080 or HMPREF9206_RS02075 or HMPREF9206_RS02070 | -
Guanosine ribohydrolase | Guanosine + H2O -> Guanine + D-ribose | cytosol | 3.2.2.1 | HMPREF9206_RS0111275 | -
Guanosine Aminohydrolase | Guanosine + H2O + H+ <-> Ammonium + xanthosine | cytosol | 3.5.4.15 | WP_002521627.1 or HMPREF9206_RS06145 | -
Purine-Nucleoside Phosphorylase (Xanthosine) | phosphate + xanthosine <-> alpha-D-Ribose 1-phosphate + Xanthine | cytosol | 2.4.2.-, 2.4.2.1 | HMPREF9206_RS01235 or WP_002514723.1 | -
Purine-Nucleoside Phosphorylase (Adenosine) | Adenosine + phosphate <-> Adenine + alpha-D-Ribose 1-phosphate | cytosol | 2.4.2.1 | HMPREF9206_RS01235 or WP_002514723.1 | -
Xanthosine hydrolase | H2O + xanthosine -> D-ribose + Xanthine | cytosol | 3.2.2.8 | HMPREF9206_RS0111275 | -
5-Nucleotidase (XMP) | H2O + Xanthosine 5-phosphate -> phosphate + xanthosine | cytosol | 3.1.3.5 | HMPREF9206_RS02080 or HMPREF9206_RS02075 or HMPREF9206_RS02070 | -
Inosine hydrolase | H2O + Inosine -> Hypoxanthine + D-ribose | cytosol | 3.2.2.8 | HMPREF9206_RS0111275 or WP_002514260.1 | -
Nucleoside-Diphosphate Kinase (ATP:GDP) | ATP + GDP <-> ADP + GTP | cytosol | 2.7.4.6 | HMPREF9206_RS04940 or WP_032496520.1 | -
Nucleoside-Diphosphate Kinase (ATP:DIDP) | ATP + dIDP <-> ADP + dITP(4-) | cytosol | 2.7.4.6 | WP_032496520.1 | -
Nucleoside-Diphosphate Kinase (ATP:UDP) | ATP + UDP <-> ADP + UTP | cytosol | 2.7.4.6 | 679194.3.1115_16.peg | -
CTP Synthase (NH3) | ATP + Ammonium + UTP -> ADP + CTP + 2 H+ + phosphate | cytosol | 6.3.4.2 | HMPREF9206_RS07370 or (HMPREF9206_RS01555 or WP_002514645.1) | -
UTPcytidine 5-phosphotransferase | Cytidine + UTP -> CMP + H+ + UDP | cytosol | 2.7.1.48 | WP_002533397.1 | -
ribonucleoside-triphosphate reductase (UTP) | Reduced thioredoxin + UTP -> dUTP + H2O + Oxidized thioredoxin | cytosol | 1.17.4.2 | HMPREF9206_RS01895 | -
Uridine triphosphate:AMP phosphotransferase | AMP + UTP <-> ADP + UDP | cytosol | 2.7.4.10 | 679194.3.2001_17.peg | -
ATP:nucleoside-phosphate phosphotransferase | ATP + Nucleoside phosphate <-> ADP + Nucleoside diphosphate | cytosol | - | HMPREF9206_RS06465 or WP_002513522.1 | -
5-Nucleotidase (dAMP) | dAMP(2-) + H2O -> 2-deoxyadenosine + phosphate | cytosol | 3.1.3.5, 3.1.3.89 | HMPREF9206_RS02080 or HMPREF9206_RS02075 or HMPREF9206_RS02070 | -
Deoxyadenosine Deaminase | 2-deoxyadenosine + H2O + H+ -> Deoxyinosine + Ammonium | cytosol | 3.5.4.4 | WP_032499890.1 or HMPREF9206_RS00005 | -
5-Nucleotidase (AMP) | AMP + H2O -> Adenosine + phosphate | cytosol | 3.1.3.5 | HMPREF9206_RS02080 or HMPREF9206_RS02075 or HMPREF9206_RS02070 | -
Adenosine Kinase | Adenosine + ATP -> ADP + AMP + H+ | cytosol | 2.7.1.20, 2.7.1.74 | WP_002513895.1 or HMPREF9206_RS04800 | -
5-Nucleotidase (dGMP) | dGMP + H2O -> Deoxyguanosine + phosphate | cytosol | 3.1.3.5, 3.1.3.89 | HMPREF9206_RS02080 or HMPREF9206_RS02070 or HMPREF9206_RS02075 | -
Ribonucleoside-Diphosphate Reductase (ADP) | ADP + Reduced thioredoxin -> dADP + H2O + Oxidized thioredoxin | cytosol | 1.17.4.1 | HMPREF9206_RS01965 or HMPREF9206_RS01970 | -
Ribonucleoside-Diphosphate Reductase (GDP) | GDP + Reduced thioredoxin -> dGDP + H2O + Oxidized thioredoxin | cytosol | 1.17.4.1 | HMPREF9206_RS01965 or HMPREF9206_RS01970 | -
Ribonucleoside-Diphosphate Reductase (UDP) | Reduced thioredoxin + UDP -> dUDP + H2O + Oxidized thioredoxin | cytosol | 1.17.4.1 | HMPREF9206_RS01965 or HMPREF9206_RS01970 | -
ribonucleoside-triphosphate reductase (ATP) | ATP + Reduced thioredoxin -> dATP + H2O + Oxidized thioredoxin | cytosol | 1.17.4.2 | HMPREF9206_RS01895 | -
ribonucleoside-triphosphate reductase (GTP) | GTP + Reduced thioredoxin -> dGTP + H2O + Oxidized thioredoxin | cytosol | 1.17.4.2 | HMPREF9206_RS01895 | -
Sulfate Adenylyltransferase | ATP + H+ + sulfate -> 5-adenylyl sulfate(2-) + Diphosphate | cytosol | 2.7.7.4 | 679194.3.572_11.peg | -
Thymidine Kinase (ATP:Thymidine) | ATP + Thymidine -> ADP + dTMP + H+ | cytosol | 2.7.1.145, 2.7.1.21 | HMPREF9206_RS05770 or WP_002533077.1 | -
UMP Kinase | ATP + UMP <-> ADP + UDP | cytosol | 2.7.4.14, 2.7.4.22, 2.7.4.4 | (HMPREF9206_RS00745 or WP_002514839.1) or (HMPREF9206_RS06465 or WP_002513522.1) | -
ITPcytidine 5-phosphotransferase | Cytidine + ITP(3-) -> CMP + H+ + IDP(3-) | cytosol | 2.7.4.14 | WP_002513502.1 or HMPREF9206_RS06565 | -
Nucleoside-Diphosphate Kinase (ATP:IDP) | ATP + IDP(3-) <-> ADP + ITP(3-) | cytosol | 2.7.4.6 | HMPREF9206_RS04940 or WP_032496520.1 | -